Vitamin B6 metabolism in Bacillus cereus AH187 F4810 72
Subsystem of AGORA2 Bacillus cereus AH187 F4810 72, a genome-scale metabolic model of Bacillus cereus AH187 F4810 72, version 2.01. It holds 6 reactions and 7 genes.

1. Erythrose 4-phosphate dehydrogenase, EC 1.2.1.72
   D-Erythrose 4-phosphate + H2O + NAD+ ⇌ 4-Phospho-D-erythronate + 2 H+ + NADH  (cytosol)
   Genes: 405534.9.5439.peg
   MetaNetX MNXR1822

2. Erythronate 4-phosphate (4per) dehydrogenase, EC 1.1.1.290
   4-Phospho-D-erythronate + NAD+ ⇌ H+ + NADH + 2-Oxo-3-hydroxy-4-phosphobutanoate  (cytosol)
   Genes: 405534.9.3478_4.peg
   MetaNetX MNXR4160

3. O-Phospho-4-hydroxy-L-threonine:2-oxoglutarate aminotransferase, EC 2.6.1.52
   L-glutamate + 2-Oxo-3-hydroxy-4-phosphobutanoate ⇌ 2-Oxoglutarate + O-Phospho-4-hydroxy-L-threonine  (cytosol)
   Genes: 405534.9.3479.peg
   MetaNetX MNXR32039

4. 4-Hydroxy-L-threonine synthase, EC 4.2.3.1
   H2O + O-Phospho-4-hydroxy-L-threonine → 4-Hydroxy-L-threonine + phosphate  (cytosol)
   Genes: 6666666.58844.peg.2253
   MetaNetX MNXR239

5. Pyridoxine biosynthesis glutamine amidotransferase, EC 2.4.2.-
   Glyceraldehyde 3-phosphate + L-glutamine + D-ribulose 5-phosphate(2-) → L-glutamate + 3 H2O + H+ + phosphate + Pyridoxal 5-phosphate  (cytosol)
   Genes: 6666666.58844.peg.340 or 6666666.58844.peg.341
   MetaNetX MNXR79873

6. Pyridoxal Kinase, EC 2.7.1.35
   ATP + Pyridoxal → ADP + H+ + Pyridoxal 5-phosphate  (cytosol)
   Genes: 405534.9.5747_12.peg
   Rhea 10227; KEGG R00174; MetaNetX MNXR103361

Genes: 6666666.58844.peg.2253, 405534.9.5439.peg, 405534.9.3479.peg, 405534.9.3478_4.peg, 6666666.58844.peg.340, 6666666.58844.peg.341, 405534.9.5747_12.peg